Lactobacillus camelliae DSM 22697 = JCM 13995 (Tjmoutinho/Lactobacillus): Valine, leucine and isoleucine degradation
Organism: Lacticaseibacillus camelliae DSM 22697 = JCM 13995
4 reactions and 3 genes.
The model file names no subsystems; reactions are grouped by the subsystem or pathway that their identifiers have in BiGG, VMH, KEGG or MetaCyc, so a group may be only a fragment of its pathway.

1. L-Isoleucine:2-oxoglutarate aminotransferase (rxn01575_c), EC 2.6.1.42
   2-Oxoglutarate + L-Isoleucine ⇌ L-Glutamate + 3MOP  (cytosol)
   Genes: 1423730_._3_._peg_._252

2. L-Valine:2-oxoglutarate aminotransferase (rxn00903_c), EC 2.6.1.42, 2.6.1.6
   2-Oxoglutarate + L-Valine ⇌ L-Glutamate + 3-Methyl-2-oxobutanoate  (cytosol)
   Genes: 1423730_._3_._peg_._252

3. L-Leucine:2-oxoglutarate aminotransferase (rxn00806_c), EC 2.6.1.42, 2.6.1.6, 2.6.1.67
   2-Oxoglutarate + L-Leucine ⇌ L-Glutamate + 4MOP  (cytosol)
   Genes: 1423730_._3_._peg_._252

4. acetyl-CoA:propanoyl-CoA 2-C-acetyltransferase (rxn00676_c), EC 2.3.1.16, 2.3.1.9
   Acetyl-CoA + Propionyl-CoA ⇌ CoA + 2-Methylacetoacetyl-CoA  (cytosol)
   Genes: 1423730_._3_._peg_._3078 or 1423730_._3_._peg_._3079

Genes: 1423730_._3_._peg_._252, 1423730_._3_._peg_._3078, 1423730_._3_._peg_._3079